Microbial metabolism in diverse environments - Leptospira noguchii
KEGG pathway lno01120
Organism: Leptospira noguchii (Prokaryotes > Bacteria > Spirochaetota > Leptospira)
Genes are placed on KEGG's reference pathway by orthology. The organism may not use every step.
Class: Pathway map

Pentose phosphate pathway, non-oxidative phase, fructose-6P => ribose-5P (module M00007, complete in this genome)
1. D-Fructose 6-phosphate + D-Glyceraldehyde 3-phosphate <=> D-Erythrose 4-phosphate + D-Xylulose 5-phosphate (R01067, EC 2.2.1.1). Catalysed by transketolase: MAL08_04670, MAL08_06750, MAL08_11310, MAL08_11315.
2. D-Erythrose 4-phosphate + D-Fructose 6-phosphate <=> Sedoheptulose 7-phosphate + D-Glyceraldehyde 3-phosphate. Sedoheptulose 7-phosphate + D-Glyceraldehyde 3-phosphate <=> D-Erythrose 4-phosphate + D-Fructose 6-phosphate (R08575, EC 2.2.1.2). Catalysed by transaldolase: fsa (MAL08_08560).
3. Sedoheptulose 7-phosphate + D-Glyceraldehyde 3-phosphate <=> D-Ribose 5-phosphate + D-Xylulose 5-phosphate (R01641, EC 2.2.1.1). Catalysed by transketolase: MAL08_04670, MAL08_06750, MAL08_11310, MAL08_11315.
4. D-Xylulose 5-phosphate <=> D-Ribulose 5-phosphate. D-Ribulose 5-phosphate <=> D-Xylulose 5-phosphate (R01529, EC 5.1.3.1). Catalysed by ribulose-phosphate 3-epimerase: rpe (MAL08_10280).
5. D-Ribulose 5-phosphate <=> D-Ribose 5-phosphate. D-Ribose 5-phosphate <=> D-Ribulose 5-phosphate (R01056, EC 5.3.1.6). Catalysed by ribose 5-phosphate isomerase B: rpiB (MAL08_16060).

Reductive pentose phosphate cycle (Calvin cycle) (module M00165, partly present)
1. CO2 + D-Ribulose 1,5-bisphosphate <=> 3-Phospho-D-glycerate. Reaction R00024. No gene is listed for this step.
2. 3-Phospho-D-glycerate <=> 3-Phospho-D-glyceroyl phosphate. ATP + 3-Phospho-D-glycerate <=> ADP + 3-Phospho-D-glyceroyl phosphate (R01512, EC 2.7.2.3). Catalysed by phosphoglycerate kinase: MAL08_10800.
3. 3-Phospho-D-glyceroyl phosphate <=> D-Glyceraldehyde 3-phosphate. D-Glyceraldehyde 3-phosphate + Orthophosphate + NAD+ <=> 3-Phospho-D-glyceroyl phosphate + NADH + H+ (R01061, EC 1.2.1.12). Catalysed by glyceraldehyde 3-phosphate dehydrogenase (phosphorylating): gap (MAL08_10795).
4. D-Glyceraldehyde 3-phosphate <=> Glycerone phosphate (R01015, EC 5.3.1.1). Catalysed by triosephosphate isomerase (TIM): tpiA (MAL08_10815).
5. D-Glyceraldehyde 3-phosphate + Glycerone phosphate <=> D-Fructose 1,6-bisphosphate. D-Fructose 1,6-bisphosphate <=> Glycerone phosphate + D-Glyceraldehyde 3-phosphate (R01068, EC 4.1.2.13). Catalysed by fructose-bisphosphate aldolase, class I: MAL08_07305.
6. D-Fructose 1,6-bisphosphate <=> D-Fructose 6-phosphate. D-Fructose 1,6-bisphosphate + H2O <=> D-Fructose 6-phosphate + Orthophosphate (R00762, EC 3.1.3.11). Catalysed by fructose-1,6-bisphosphatase I: fbp (MAL08_08310).
7. D-Fructose 6-phosphate + D-Glyceraldehyde 3-phosphate <=> D-Erythrose 4-phosphate + D-Xylulose 5-phosphate. Reaction R01067 (MAL08_04670, MAL08_06750, MAL08_11310, MAL08_11315), as in step 1 of module M00007.
8. D-Erythrose 4-phosphate + Glycerone phosphate <=> Sedoheptulose 1,7-bisphosphate. Sedoheptulose 1,7-bisphosphate <=> Glycerone phosphate + D-Erythrose 4-phosphate (R01829, EC 4.1.2.13). Catalysed by fructose-bisphosphate aldolase, class I: MAL08_07305.
9. From the product of step 7: D-Erythrose 4-phosphate + D-Fructose 6-phosphate <=> Sedoheptulose 7-phosphate + D-Glyceraldehyde 3-phosphate. Reaction R08575 (fsa), as in step 2 of module M00007.
10. From the product of step 8: Sedoheptulose 1,7-bisphosphate <=> Sedoheptulose 7-phosphate. Reaction R01845. No gene is listed for this step.
11. Sedoheptulose 7-phosphate + D-Glyceraldehyde 3-phosphate <=> D-Ribose 5-phosphate + D-Xylulose 5-phosphate. Reaction R01641 (MAL08_04670, MAL08_06750, MAL08_11310, MAL08_11315), as in step 3 of module M00007.
12. D-Ribose 5-phosphate <=> D-Ribulose 5-phosphate. Reaction R01056 (rpiB), as in step 5 of module M00007.
13. From the product of step 11: D-Xylulose 5-phosphate <=> D-Ribulose 5-phosphate. Reaction R01529 (rpe), as in step 4 of module M00007.
14. D-Ribulose 5-phosphate <=> D-Ribulose 1,5-bisphosphate. Reaction R01523. No gene is listed for this step.

Pentose phosphate pathway (Pentose phosphate cycle) (module M00004, partly present)
1. beta-D-Glucose 6-phosphate <=> D-Glucono-1,5-lactone 6-phosphate. Reaction R02736 or R10907. No gene is listed for this step.
2. D-Glucono-1,5-lactone 6-phosphate <=> 6-Phospho-D-gluconate. Reaction R02035. No gene is listed for this step.
3. 6-Phospho-D-gluconate <=> D-Ribulose 5-phosphate. Reaction R01528 or R10221. No gene is listed for this step.
4. D-Ribulose 5-phosphate <=> D-Xylulose 5-phosphate. Reaction R01529 (rpe), as in step 4 of module M00007.
5. From the product of step 3: D-Ribulose 5-phosphate <=> D-Ribose 5-phosphate. Reaction R01056 (rpiB), as in step 5 of module M00007.
6. D-Ribose 5-phosphate + D-Xylulose 5-phosphate <=> Sedoheptulose 7-phosphate + D-Glyceraldehyde 3-phosphate. Reaction R01641 (MAL08_04670, MAL08_06750, MAL08_11310, MAL08_11315), as in step 3 of module M00007.
7. Sedoheptulose 7-phosphate + D-Glyceraldehyde 3-phosphate <=> D-Erythrose 4-phosphate + D-Fructose 6-phosphate. Reaction R08575 (fsa), as in step 2 of module M00007.
8. D-Erythrose 4-phosphate + D-Xylulose 5-phosphate <=> D-Fructose 6-phosphate + D-Glyceraldehyde 3-phosphate. Reaction R01067 (MAL08_04670, MAL08_06750, MAL08_11310, MAL08_11315), as in step 1 of module M00007.
9. D-Fructose 6-phosphate <=> alpha-D-Glucose 6-phosphate. alpha-D-Glucose 6-phosphate <=> D-Fructose 6-phosphate (R13199, EC 5.3.1.9). Catalysed by glucose-6-phosphate isomerase: MAL08_01905.
10. alpha-D-Glucose 6-phosphate <=> beta-D-Glucose 6-phosphate (R02739, EC 5.3.1.9). Catalysed by glucose-6-phosphate isomerase: MAL08_01905.

Ethylmalonyl pathway (module M00373, partly present)
1. Acetyl-CoA <=> Acetoacetyl-CoA. 2 Acetyl-CoA <=> CoA + Acetoacetyl-CoA (R00238, EC 2.3.1.16, 2.3.1.9). Catalysed by acetyl-CoA C-acetyltransferase: MAL08_13435, MAL08_16745; acetyl-CoA acyltransferase: MAL08_06570, MAL08_16675.
2. Acetoacetyl-CoA <=> (R)-3-Hydroxybutanoyl-CoA. Reaction R01977. No gene is listed for this step.
3. (R)-3-Hydroxybutanoyl-CoA <=> Crotonoyl-CoA. (R)-3-Hydroxybutanoyl-CoA <=> Crotonoyl-CoA + H2O (R03027, EC 4.2.1.55). Catalysed by 3-hydroxybutyryl-CoA dehydratase: MAL08_16680.
4. Crotonoyl-CoA <=> (2S)-Ethylmalonyl-CoA. (2S)-Ethylmalonyl-CoA + NADP+ <=> Crotonoyl-CoA + CO2 + NADPH + H+ (R09291, EC 1.3.1.85). Catalysed by crotonyl-CoA carboxylase/reductase: ccrA (MAL08_01270).
5. (2S)-Ethylmalonyl-CoA <=> (2R)-Ethylmalonyl-CoA. Reaction R09979. No gene is listed for this step.
6. (2R)-Ethylmalonyl-CoA <=> (2S)-Methylsuccinyl-CoA (R09292, EC 5.4.99.63). Catalysed by ethylmalonyl-CoA mutase: MAL08_18090.
7. (2S)-Methylsuccinyl-CoA <=> 2-Methylfumaryl-CoA. (2S)-Methylsuccinyl-CoA + Electron-transferring flavoprotein <=> 2-Methylfumaryl-CoA + Reduced electron-transferring flavoprotein (R09293, EC 1.3.8.12). Catalysed by (2S)-methylsuccinyl-CoA dehydrogenase: MAL08_02195.
8. 2-Methylfumaryl-CoA <=> L-erythro-3-Methylmalyl-CoA. L-erythro-3-Methylmalyl-CoA <=> 2-Methylfumaryl-CoA + H2O (R05076, EC 4.2.1.148). Catalysed by 2-methylfumaryl-CoA hydratase: MAL08_06760.
9. L-erythro-3-Methylmalyl-CoA <=> Propanoyl-CoA + Glyoxylate. Reaction R00934. No gene is listed for this step.
10. Glyoxylate <=> L-Malyl-CoA. Reaction R00473. No gene is listed for this step.
11. L-Malyl-CoA <=> (S)-Malate. Reaction R10612. No gene is listed for this step.
12. From the product of step 9: Propanoyl-CoA <=> (S)-Methylmalonyl-CoA. Reaction R01859. No gene is listed for this step.
13. (S)-Methylmalonyl-CoA <=> (R)-Methylmalonyl-CoA. Reaction R02765. No gene is listed for this step.
14. (R)-Methylmalonyl-CoA <=> Succinyl-CoA (R00833, EC 5.4.99.2). Catalysed by methylmalonyl-CoA mutase: scpA (MAL08_18455), MAL08_18460.

Assimilatory sulfate reduction, sulfate => H2S (module M00176, partly present)
1. Sulfate <=> Adenylyl sulfate. ATP + Sulfate <=> Diphosphate + Adenylyl sulfate (R00529, EC 2.7.7.4). Catalysed by sulfate adenylyltransferase subunit 1: MAL08_17110; sulfate adenylyltransferase subunit 2: cysD (MAL08_17115).
2. Adenylyl sulfate <=> 3'-Phosphoadenylyl sulfate. Reaction R00509. No gene is listed for this step.
3. 3'-Phosphoadenylyl sulfate <=> Sulfite. Thioredoxin + 3'-Phosphoadenylyl sulfate <=> Thioredoxin disulfide + Sulfite + Adenosine 3',5'-bisphosphate (R02021, EC 1.8.4.8). Catalysed by phosphoadenosine phosphosulfate reductase: MAL08_17120.
4. Sulfite <=> Hydrogen sulfide. Hydrogen sulfide + 6 Oxidized ferredoxin + 3 H2O <=> Sulfite + 6 Reduced ferredoxin + 6 H+ (R00859, EC 1.8.7.1). Catalysed by sulfite reductase (ferredoxin): MAL08_17095.

Further reactions
* Succinate <=> Fumarate. Quinone + Succinate <=> Hydroquinone + Fumarate (R02164, EC 1.3.5.1). Catalysed by succinate dehydrogenase flavoprotein subunit: MAL08_07850; succinate dehydrogenase iron-sulfur subunit: MAL08_07845; succinate dehydrogenase cytochrome b subunit: MAL08_07855.
* Fumarate <=> (S)-Malate. (S)-Malate <=> Fumarate + H2O (R01082, EC 4.2.1.2). Catalysed by fumarate hydratase, class II: fumC (MAL08_00820).
* Oxaloacetate <=> (S)-Malate. (S)-Malate + NAD+ <=> Oxaloacetate + NADH + H+ (R00342, EC 1.1.1.37). Catalysed by malate dehydrogenase: MAL08_09555.
* Succinate <=> Succinyl-CoA. ATP + Succinate + CoA <=> ADP + Orthophosphate + Succinyl-CoA (R00405, EC 6.2.1.5). Catalysed by succinyl-CoA synthetase alpha subunit: sucD (MAL08_05300); succinyl-CoA synthetase beta subunit: sucC (MAL08_05305).
* 2-Oxoglutarate <=> Isocitrate. Isocitrate + NADP+ <=> 2-Oxoglutarate + CO2 + NADPH + H+ (R00267, EC 1.1.1.42). Catalysed by isocitrate dehydrogenase: MAL08_16495, MAL08_16905.
* Isocitrate <=> cis-Aconitate. Isocitrate <=> cis-Aconitate + H2O (R01900, EC 4.2.1.3). Catalysed by aconitate hydratase A / 2-methylisocitrate dehydratase: MAL08_19280.
* cis-Aconitate <=> Citrate. Citrate <=> cis-Aconitate + H2O (R01325, EC 4.2.1.3). Catalysed by aconitate hydratase A / 2-methylisocitrate dehydratase: MAL08_19280.
* Oxaloacetate + Acetyl-CoA <=> Citrate. Citrate + CoA <=> Acetyl-CoA + H2O + Oxaloacetate (R00351, EC 2.3.3.1). Catalysed by citrate synthase: MAL08_01970, MAL08_03915.
* Isocitrate <=> Oxalosuccinate. Isocitrate + NADP+ <=> Oxalosuccinate + NADPH + H+ (R01899, EC 1.1.1.42). Catalysed by isocitrate dehydrogenase: MAL08_16495, MAL08_16905.
* Oxalosuccinate <=> 2-Oxoglutarate. Oxalosuccinate <=> 2-Oxoglutarate + CO2 (R00268, EC 1.1.1.42). Catalysed by isocitrate dehydrogenase: MAL08_16495, MAL08_16905.
* 2-Oxoglutarate <=> L-Glutamate. L-Glutamate + NADP+ + H2O <=> 2-Oxoglutarate + Ammonia + NADPH + H+ (R00248, EC 1.4.1.13). Catalysed by glutamate synthase (NADPH) large chain: gltB (MAL08_04235).
* Glycine <=> L-Serine. 5,10-Methylenetetrahydrofolate + Glycine + H2O <=> Tetrahydrofolate + L-Serine (R00945, EC 2.1.2.1). Catalysed by glycine hydroxymethyltransferase: MAL08_06465.
* D-Glycerate <=> 2-Phospho-D-glycerate. D-Glycerate + ATP <=> 2-Phospho-D-glycerate + ADP (R08572, EC 2.7.1.165). Catalysed by glycerate 2-kinase: MAL08_11595.
* 2-Phospho-D-glycerate <=> Phosphoenolpyruvate. 2-Phospho-D-glycerate <=> Phosphoenolpyruvate + H2O (R00658, EC 4.2.1.11). Catalysed by enolase 1/2/3: eno (MAL08_08020).
* trans-Cinnamate <=> cis-3-(3-Carboxyethenyl)-3,5-cyclohexadiene-1,2-diol. trans-Cinnamate + Oxygen + NADH + H+ <=> cis-3-(3-Carboxyethenyl)-3,5-cyclohexadiene-1,2-diol + NAD+ (R06783, EC 1.14.12.19). Catalysed by 3-phenylpropionate/trans-cinnamate dioxygenase ferredoxin component: MAL08_02405.
* 3-Oxoadipyl-CoA <=> Succinyl-CoA. Succinyl-CoA + Acetyl-CoA <=> CoA + 3-Oxoadipyl-CoA (R00829, EC 2.3.1.16). Catalysed by acetyl-CoA acyltransferase: MAL08_06570, MAL08_16675.
* Acetate <=> Acetyl-CoA. ATP + Acetate + CoA <=> AMP + Diphosphate + Acetyl-CoA (R00235, EC 6.2.1.1). Catalysed by acetyl-CoA synthetase: acs (MAL08_17285).
* 10-Formyltetrahydrofolate <=> 5,10-Methenyltetrahydrofolate. 5,10-Methenyltetrahydrofolate + H2O <=> 10-Formyltetrahydrofolate + H+ (R01655, EC 3.5.4.9). Catalysed by methylenetetrahydrofolate dehydrogenase (NADP+) / methenyltetrahydrofolate cyclohydrolase: folD (MAL08_07715).
* 5,10-Methenyltetrahydrofolate <=> 5,10-Methylenetetrahydrofolate. 5,10-Methylenetetrahydrofolate + NADP+ <=> 5,10-Methenyltetrahydrofolate + NADPH (R01220, EC 1.5.1.5). Catalysed by methylenetetrahydrofolate dehydrogenase (NADP+) / methenyltetrahydrofolate cyclohydrolase: folD.
* 5,10-Methylenetetrahydrofolate <=> 5-Methyltetrahydrofolate. 5-Methyltetrahydrofolate + NAD+ <=> 5,10-Methylenetetrahydrofolate + NADH + H+ (R07168, EC 1.5.1.54). Catalysed by methylenetetrahydrofolate reductase (NADH): metF (MAL08_17720).
* (2R)-3-Sulfolactate <=> 3-Sulfopyruvate. (2R)-3-Sulfolactate + NAD+ <=> 3-Sulfopyruvate + NADH + H+ (R07136, EC 1.1.1.37). Catalysed by malate dehydrogenase: MAL08_09555.
* L-Aspartate <=> 4-Phospho-L-aspartate. ATP + L-Aspartate <=> ADP + 4-Phospho-L-aspartate (R00480, EC 2.7.2.4). Catalysed by aspartate kinase: MAL08_14655.
* 4-Phospho-L-aspartate <=> L-Aspartate 4-semialdehyde. L-Aspartate 4-semialdehyde + Orthophosphate + NADP+ <=> 4-Phospho-L-aspartate + NADPH + H+ (R02291, EC 1.2.1.11). Catalysed by aspartate-semialdehyde dehydrogenase: asd (MAL08_19360).
* D-Fructose 6-phosphate <=> D-Fructose 1,6-bisphosphate. ATP + D-Fructose 6-phosphate <=> ADP + D-Fructose 1,6-bisphosphate (R00756, EC 2.7.1.11). Catalysed by 6-phosphofructokinase 1: MAL08_18250.
* Oxaloacetate <=> Phosphoenolpyruvate. ATP + Oxaloacetate <=> ADP + Phosphoenolpyruvate + CO2 (R00341, EC 4.1.1.49). Catalysed by phosphoenolpyruvate carboxykinase (ATP): pckA (MAL08_01110).
* (S)-Malate <=> Pyruvate + CO2. (S)-Malate + NADP+ <=> Pyruvate + CO2 + NADPH + H+ (R00216, EC 1.1.1.40). Catalysed by malate dehydrogenase (oxaloacetate-decarboxylating)(NADP+): MAL08_00810.
* (Z)-But-2-ene-1,2,3-tricarboxylate <=> (2S,3R)-3-Hydroxybutane-1,2,3-tricarboxylate. (2S,3R)-3-Hydroxybutane-1,2,3-tricarboxylate <=> (Z)-But-2-ene-1,2,3-tricarboxylate + H2O (R04425, EC 4.2.1.99). Catalysed by aconitate hydratase A / 2-methylisocitrate dehydratase: MAL08_19280.
* Acetaldehyde <=> Acetate. Acetaldehyde + NAD+ + H2O <=> Acetate + NADH + H+ (R00710, EC 1.2.1.3). Catalysed by aldehyde dehydrogenase (NAD+): MAL08_13855.
* Pyruvate <=> Phosphoenolpyruvate. ATP + Pyruvate <=> ADP + Phosphoenolpyruvate (R00200, EC 2.7.1.40). Catalysed by pyruvate kinase: pyk (MAL08_05685), pyk (MAL08_19350).
* Pyruvate <=> Acetyl-CoA. Pyruvate + CoA + NAD+ <=> Acetyl-CoA + CO2 + NADH + H+ (R00209, EC 1.2.1.104). Catalysed by pyruvate dehydrogenase E1 component subunit alpha: pdhA (MAL08_09195); pyruvate dehydrogenase E1 component subunit beta: MAL08_09200; dihydrolipoyl dehydrogenase: lpdA (MAL08_06015), lpdA (MAL08_12425); pyruvate dehydrogenase E2 component (dihydrolipoyllysine-residue acetyltransferase): MAL08_09205.
* L-Glutamate <=> L-Glutamine. 2 L-Glutamate + NADP+ <=> L-Glutamine + 2-Oxoglutarate + NADPH + H+ (R00114, EC 1.4.1.13). Catalysed by glutamate synthase (NADPH) large chain: gltB.
* 2-Oxoglutarate <=> Succinyl-CoA. 2-Oxoglutarate + CoA + NAD+ <=> Succinyl-CoA + CO2 + NADH + H+ (R08549, EC 1.2.1.105). Catalysed by 2-oxoglutarate dehydrogenase E1 component: MAL08_06020; dihydrolipoyl dehydrogenase: lpdA; 2-oxoglutarate dehydrogenase E2 component (dihydrolipoamide succinyltransferase): odhB (MAL08_06010).
* L-Glutamate <=> L-Glutamyl-tRNA(Glu). tRNA(Glu) + L-Glutamate + ATP <=> L-Glutamyl-tRNA(Glu) + Diphosphate + AMP (R05578, EC 6.1.1.17). Catalysed by glutamyl-tRNA synthetase: gltX (MAL08_16995).
* L-Glutamyl-tRNA(Glu) <=> (S)-4-Amino-5-oxopentanoate. L-Glutamyl-tRNA(Glu) + NADPH + H+ <=> (S)-4-Amino-5-oxopentanoate + tRNA(Glu) + NADP+ (R04109, EC 1.2.1.70). Catalysed by glutamyl-tRNA reductase: MAL08_17750.
* (S)-4-Amino-5-oxopentanoate <=> 5-Aminolevulinate. 5-Aminolevulinate <=> (S)-4-Amino-5-oxopentanoate (R02272, EC 5.4.3.8). Catalysed by glutamate-1-semialdehyde 2,1-aminomutase: MAL08_08405, MAL08_11205, MAL08_17765.
* 5-Aminolevulinate <=> Porphobilinogen. 2 5-Aminolevulinate <=> Porphobilinogen + 2 H2O (R00036, EC 4.2.1.24). Catalysed by porphobilinogen synthase: hemB (MAL08_17760).
* Porphobilinogen <=> Hydroxymethylbilane. 4 Porphobilinogen + H2O <=> Hydroxymethylbilane + 4 Ammonia (R00084, EC 2.5.1.61). Catalysed by hydroxymethylbilane synthase: MAL08_17755.
* Uroporphyrinogen III <=> Precorrin 2. 2 S-Adenosyl-L-methionine + Uroporphyrinogen III <=> 2 S-Adenosyl-L-homocysteine + Precorrin 2 (R03194, EC 2.1.1.107). Catalysed by uroporphyrin-III C-methyltransferase: cobA (MAL08_17105).
* 3-Phospho-D-glycerate <=> 3-Phosphonooxypyruvate. 3-Phospho-D-glycerate + NAD+ <=> 3-Phosphonooxypyruvate + NADH + H+ (R01513, EC 1.1.1.95). Catalysed by D-3-phosphoglycerate dehydrogenase / 2-oxoglutarate reductase: serA (MAL08_10585).
* Glycerone phosphate <=> Methylglyoxal. Glycerone phosphate <=> Methylglyoxal + Orthophosphate (R01016, EC 4.2.3.3). Catalysed by methylglyoxal synthase: MAL08_04080.
* D-Ribose 5-phosphate <=> 5-Phospho-alpha-D-ribose 1-diphosphate. ATP + D-Ribose 5-phosphate <=> AMP + 5-Phospho-alpha-D-ribose 1-diphosphate (R01049, EC 2.7.6.1). Catalysed by ribose-phosphate pyrophosphokinase: MAL08_15000.
* L-Serine <=> O-Acetyl-L-serine. L-Serine + Acetyl-CoA <=> O-Acetyl-L-serine + CoA (R00586, EC 2.3.1.30). Catalysed by serine O-acetyltransferase: cysE (MAL08_00295).
* Hydrogen sulfide + O-Acetyl-L-serine <=> Acetate + L-Cysteine. O-Acetyl-L-serine + Hydrogen sulfide <=> L-Cysteine + Acetate (R00897, EC 2.5.1.47). Catalysed by cysteine synthase: MAL08_09740, cysK (MAL08_10765).
* L-Serine <=> 5,10-Methylenetetrahydromethanopterin. L-Serine + 5,6,7,8-Tetrahydromethanopterin <=> 5,10-Methylenetetrahydromethanopterin + Glycine + H2O (R09099, EC 2.1.2.1). Catalysed by glycine hydroxymethyltransferase: MAL08_06465.
* 2-Phospho-D-glycerate <=> 3-Phospho-D-glycerate (R01518, EC 5.4.2.12). Catalysed by 2,3-bisphosphoglycerate-independent phosphoglycerate mutase: gpmI (MAL08_02690).
* alpha-D-Glucose 6-phosphate <=> beta-D-Fructose 6-phosphate (R02740, EC 5.3.1.9). Catalysed by glucose-6-phosphate isomerase: MAL08_01905.
* 4-Hydroxybenzoate <=> Phenol. 4-Hydroxybenzoate <=> Phenol + CO2 (R01238, EC 4.1.1.61). Catalysed by flavin prenyltransferase: MAL08_10015; 4-hydroxybenzoate decarboxylase subunit C: MAL08_09985.
* 4-Hydroxybenzoate <=> 4-Hydroxybenzoyl-CoA. 4-Hydroxybenzoyl-CoA + H2O <=> 4-Hydroxybenzoate + CoA (R01301, EC 3.1.2.23). Catalysed by 4-hydroxybenzoyl-CoA thioesterase: MAL08_03200.
* L-Aspartate 4-semialdehyde <=> (2S,4S)-4-Hydroxy-2,3,4,5-tetrahydrodipicolinate. L-Aspartate 4-semialdehyde + Pyruvate <=> (2S,4S)-4-Hydroxy-2,3,4,5-tetrahydrodipicolinate + H2O (R10147, EC 4.3.3.7). Catalysed by 4-hydroxy-tetrahydrodipicolinate synthase: dapA (MAL08_04825).
* 3-Oxopimeloyl-CoA <=> Glutaryl-CoA. 3-Oxopimeloyl-CoA + CoA <=> Glutaryl-CoA + Acetyl-CoA (R05586, EC 2.3.1.16). Catalysed by acetyl-CoA acyltransferase: MAL08_06570, MAL08_16675.
* Ammonia <=> L-Glutamine. ATP + L-Glutamate + Ammonia <=> ADP + Orthophosphate + L-Glutamine (R00253, EC 6.3.1.2). Catalysed by glutamine synthetase: glnA (MAL08_12600).
* Acrylic acid <=> Acrylamide. Acrylic acid + Ammonia <=> Acrylamide + H2O (R05551, EC 3.5.1.4). Catalysed by amidase: MAL08_12525.
* O-Succinyl-L-homoserine + Hydrogen sulfide <=> L-Homocysteine + Succinate (R01288, EC 2.5.1.48). Catalysed by cystathionine gamma-synthase: MAL08_00530.
* Thiosulfate <=> Sulfite. Thiosulfate + Cyanide ion <=> Sulfite + Thiocyanate (R01931, EC 2.8.1.1). Catalysed by thiosulfate/3-mercaptopyruvate sulfurtransferase: MAL08_05605.
* D-Glucose 1-phosphate <=> UDP-glucose. UTP + D-Glucose 1-phosphate <=> Diphosphate + UDP-glucose (R00289, EC 2.7.7.9). Catalysed by UTP--glucose-1-phosphate uridylyltransferase: MAL08_18510.
* UDP-glucose <=> UDP-glucuronate. UDP-glucose + H2O + 2 NAD+ <=> UDP-glucuronate + 2 NADH + 2 H+ (R00286, EC 1.1.1.22). Catalysed by UDPglucose 6-dehydrogenase: MAL08_07035.
* O-Phospho-L-serine <=> L-Serine. O-Phospho-L-serine + H2O <=> L-Serine + Orthophosphate (R00582, EC 3.1.3.3). Catalysed by phosphoserine phosphatase: serB (MAL08_09520).
* Ethanol <=> Acetaldehyde. Ethanol + NAD+ <=> Acetaldehyde + NADH + H+ (R00754, EC 1.1.1.1). Catalysed by alcohol dehydrogenase, propanol-preferring: MAL08_04005.
* D-Fructose 1-phosphate <=> Glycerone phosphate. D-Fructose 1-phosphate <=> Glycerone phosphate + D-Glyceraldehyde (R02568, EC 4.1.2.13). Catalysed by fructose-bisphosphate aldolase, class I: MAL08_07305.
* beta-D-Glucose <=> beta-D-Glucose 6-phosphate. ATP + beta-D-Glucose <=> ADP + beta-D-Glucose 6-phosphate (R01600, EC 2.7.1.2). Catalysed by glucokinase: MAL08_06925.
* alpha-D-Glucose <=> alpha-D-Glucose 6-phosphate. ATP + alpha-D-Glucose <=> ADP + alpha-D-Glucose 6-phosphate (R01786, EC 2.7.1.2). Catalysed by glucokinase: MAL08_06925.
* D-Glucose 1-phosphate <=> alpha-D-Glucose 6-phosphate (R00959, EC 5.4.2.2). Catalysed by phosphoglucomutase: MAL08_09485.
* Benzoyl phosphate <=> Benzoate. Benzoyl phosphate + H2O <=> Benzoate + Orthophosphate (R01421, EC 3.6.1.7). Catalysed by acylphosphatase: MAL08_01555.
* Cholesterol <=> Cholest-4-en-3-one. Cholesterol + Oxygen <=> Cholest-4-en-3-one + Hydrogen peroxide (R01459, EC 1.1.3.6). Catalysed by cholesterol oxidase: MAL08_16370, MAL08_16415, MAL08_16420.
* Pyridoxamine <=> Pyridoxal. Pyridoxamine + H2O + Oxygen <=> Pyridoxal + Ammonia + Hydrogen peroxide (R01710, EC 1.4.3.5). Catalysed by pyridoxamine 5'-phosphate oxidase: pdxH (MAL08_05780).
* Pyridoxine <=> Pyridoxal. Pyridoxine + Oxygen <=> Pyridoxal + Hydrogen peroxide (R01711, EC 1.4.3.5). Catalysed by pyridoxamine 5'-phosphate oxidase: pdxH.
* L-Homoserine <=> O-Phospho-L-homoserine. ATP + L-Homoserine <=> ADP + O-Phospho-L-homoserine (R01771, EC 2.7.1.39). Catalysed by homoserine kinase: thrB (MAL08_09575).
* O-Phospho-L-homoserine <=> L-Threonine. O-Phospho-L-homoserine + H2O <=> L-Threonine + Orthophosphate (R01466, EC 4.2.3.1). Catalysed by threonine synthase: thrC (MAL08_15560).
* L-Homoserine <=> L-Aspartate 4-semialdehyde. L-Homoserine + NAD+ <=> L-Aspartate 4-semialdehyde + NADH + H+ (R01773, EC 1.1.1.3). Catalysed by homoserine dehydrogenase: MAL08_02440.
* L-Homoserine <=> L-Aspartate 4-semialdehyde. L-Homoserine + NADP+ <=> L-Aspartate 4-semialdehyde + NADPH + H+ (R01775, EC 1.1.1.3). Catalysed by homoserine dehydrogenase: MAL08_02440.
* L-Homoserine <=> O-Succinyl-L-homoserine. Succinyl-CoA + L-Homoserine <=> CoA + O-Succinyl-L-homoserine (R01777, EC 2.3.1.46). Catalysed by homoserine O-acetyltransferase/O-succinyltransferase: MAL08_08685.
* LL-2,6-Diaminoheptanedioate <=> meso-2,6-Diaminoheptanedioate (R02735, EC 5.1.1.7). Catalysed by diaminopimelate epimerase: dapF (MAL08_00395).
* meso-2,6-Diaminoheptanedioate <=> L-Lysine. meso-2,6-Diaminoheptanedioate <=> L-Lysine + CO2 (R00451, EC 4.1.1.20). Catalysed by diaminopimelate decarboxylase: MAL08_05085.
* D-Allose 6-phosphate <=> D-Allulose 6-phosphate (R09030, EC 5.3.1.6). Catalysed by ribose 5-phosphate isomerase B: rpiB.
* 3-Hydroxy-3-(4-methylpent-3-en-1-yl)glutaryl-CoA <=> 7-Methyl-3-oxo-6-octenoyl-CoA. 3-Hydroxy-3-(4-methylpent-3-en-1-yl)glutaryl-CoA <=> 7-Methyl-3-oxo-6-octenoyl-CoA + Acetate (R08090, EC 4.1.3.4). Catalysed by hydroxymethylglutaryl-CoA lyase: MAL08_13940.
* 7-Methyl-3-oxo-6-octenoyl-CoA <=> 5-Methylhex-4-enoyl-CoA + Acetyl-CoA. 7-Methyl-3-oxo-6-octenoyl-CoA + CoA <=> 5-Methylhex-4-enoyl-CoA + Acetyl-CoA (R08091, EC 2.3.1.16). Catalysed by acetyl-CoA acyltransferase: MAL08_06570, MAL08_16675.
* 5-Methyl-3-oxo-4-hexenoyl-CoA <=> 3-Methylcrotonyl-CoA. 5-Methyl-3-oxo-4-hexenoyl-CoA + CoA <=> 3-Methylcrotonyl-CoA + Acetyl-CoA (R08095, EC 2.3.1.16). Catalysed by acetyl-CoA acyltransferase: MAL08_06570, MAL08_16675.
* O-Phospho-L-serine <=> 3-Phosphonooxypyruvate. O-Phospho-L-serine + 2-Oxoglutarate <=> 3-Phosphonooxypyruvate + L-Glutamate (R04173, EC 2.6.1.52). Catalysed by phosphoserine aminotransferase: serC (MAL08_16070).
* 2,3,4,5-Tetrahydrodipicolinate <=> (2S,4S)-4-Hydroxy-2,3,4,5-tetrahydrodipicolinate. 2,3,4,5-Tetrahydrodipicolinate + NAD+ + H2O <=> (2S,4S)-4-Hydroxy-2,3,4,5-tetrahydrodipicolinate + NADH + H+ (R04198, EC 1.17.1.8). Catalysed by 4-hydroxy-tetrahydrodipicolinate reductase: dapB (MAL08_04830).
* 2,3,4,5-Tetrahydrodipicolinate <=> (2S,4S)-4-Hydroxy-2,3,4,5-tetrahydrodipicolinate. 2,3,4,5-Tetrahydrodipicolinate + NADP+ + H2O <=> (2S,4S)-4-Hydroxy-2,3,4,5-tetrahydrodipicolinate + NADPH + H+ (R04199, EC 1.17.1.8). Catalysed by 4-hydroxy-tetrahydrodipicolinate reductase: dapB.
* N-Succinyl-LL-2,6-diaminoheptanedioate <=> N-Succinyl-2-L-amino-6-oxoheptanedioate. N-Succinyl-LL-2,6-diaminoheptanedioate + 2-Oxoglutarate <=> N-Succinyl-2-L-amino-6-oxoheptanedioate + L-Glutamate (R04475, EC 2.6.1.17). Catalysed by acetylornithine/N-succinyldiaminopimelate aminotransferase: MAL08_09490.
* Chloroacetaldehyde <=> Chloroacetic acid. Chloroacetaldehyde + NAD+ + H2O <=> Chloroacetic acid + NADH + H+ (R05286, EC 1.2.1.3). Catalysed by aldehyde dehydrogenase (NAD+): MAL08_13855.
* Chloroacetic acid <=> Glycolate. Chloroacetic acid + H2O <=> Glycolate + Hydrochloric acid (R05287, EC 3.8.1.2). Catalysed by 2-haloacid dehalogenase: MAL08_00385, MAL08_07100.
* trans-3-Chloro-2-propene-1-ol <=> trans-3-Chloroallyl aldehyde. trans-3-Chloro-2-propene-1-ol + NAD+ <=> trans-3-Chloroallyl aldehyde + NADH + H+ (R05233, EC 1.1.1.1). Catalysed by alcohol dehydrogenase, propanol-preferring: MAL08_04005.
* trans-3-Chloroallyl aldehyde <=> trans-3-Chloroacrylic acid. trans-3-Chloroallyl aldehyde + H2O <=> trans-3-Chloroacrylic acid + 2 H+ (R05237, EC 1.2.1.3). Catalysed by aldehyde dehydrogenase (NAD+): MAL08_13855.
* cis-3-Chloro-2-propene-1-ol <=> cis-3-Chloroallyl aldehyde. cis-3-Chloro-2-propene-1-ol + NAD+ <=> cis-3-Chloroallyl aldehyde + NADH + H+ (R05234, EC 1.1.1.1). Catalysed by alcohol dehydrogenase, propanol-preferring: MAL08_04005.
* cis-3-Chloroallyl aldehyde <=> cis-3-Chloroacrylic acid. cis-3-Chloroallyl aldehyde + H2O <=> cis-3-Chloroacrylic acid + 2 H+ (R05238, EC 1.2.1.3). Catalysed by aldehyde dehydrogenase (NAD+): MAL08_13855.
* Benzoylacetyl-CoA <=> Benzoyl-CoA. Benzoylacetyl-CoA + CoA <=> Benzoyl-CoA + Acetyl-CoA (R05506, EC 2.3.1.16). Catalysed by acetyl-CoA acyltransferase: MAL08_06570, MAL08_16675.
* Phenylpropanoate <=> cis-3-(Carboxy-ethyl)-3,5-cyclo-hexadiene-1,2-diol. Phenylpropanoate + Oxygen + NADH + H+ <=> cis-3-(Carboxy-ethyl)-3,5-cyclo-hexadiene-1,2-diol + NAD+ (R06782, EC 1.14.12.19). Catalysed by 3-phenylpropionate/trans-cinnamate dioxygenase ferredoxin component: MAL08_02405.
* N-Cyclohexylformamide <=> Cyclohexyl isocyanide. N-Cyclohexylformamide <=> Cyclohexyl isocyanide + H2O (R05771, EC 4.2.1.103). Catalysed by cyclohexyl-isocyanide hydratase: MAL08_02930.
* 1-Hydroxymethylnaphthalene <=> 1-Naphthaldehyde. 1-Hydroxymethylnaphthalene + NAD+ <=> 1-Naphthaldehyde + NADH + H+ (R06917, EC 1.1.1.1). Catalysed by alcohol dehydrogenase, propanol-preferring: MAL08_04005.
* (2-Naphthyl)methanol <=> 2-Naphthaldehyde. (2-Naphthyl)methanol + NAD+ <=> 2-Naphthaldehyde + NADH + H+ (R06927, EC 1.1.1.1). Catalysed by alcohol dehydrogenase, propanol-preferring: MAL08_04005.
* 2-Phenylacetamide <=> Phenylacetic acid. 2-Phenylacetamide + H2O <=> Phenylacetic acid + Ammonia (R02540, EC 3.5.1.4). Catalysed by amidase: MAL08_12525.
* Benzamide <=> Benzoate. Benzamide + H2O <=> Benzoate + Ammonia (R05590, EC 3.5.1.4). Catalysed by amidase: MAL08_12525.
* 3,24-Dioxocholest-4-en-26-oyl-CoA <=> 3-Oxochol-4-en-24-oyl-CoA. 3,24-Dioxocholest-4-en-26-oyl-CoA + CoA <=> 3-Oxochol-4-en-24-oyl-CoA + Propanoyl-CoA (R13467, EC 2.3.1.16). Catalysed by acetyl-CoA acyltransferase: MAL08_06570, MAL08_16675.
* 3,22-Dioxochol-4-en-24-oyl-CoA <=> 3-Oxopregnene-20-carboxyl-CoA. 3,22-Dioxochol-4-en-24-oyl-CoA + CoA <=> 3-Oxopregnene-20-carboxyl-CoA + Acetyl-CoA (R13471, EC 2.3.1.16). Catalysed by acetyl-CoA acyltransferase: MAL08_06570, MAL08_16675.
* 3-[(3aS,4S,5R,7aS)-5-Hydroxy-7a-methyl-1-oxooctahydro-1H-inden-4-yl]-3-oxopropanoyl-CoA <=> (3aS,4S,5R,7aS)-5-Hydroxy-7a-methyl-1-oxooctahydro-1H-indene-4-carboxyl-CoA + Acetyl-CoA. 3-[(3aS,4S,5R,7aS)-5-Hydroxy-7a-methyl-1-oxooctahydro-1H-inden-4-yl]-3-oxopropanoyl-CoA + CoA <=> (3aS,4S,5R,7aS)-5-Hydroxy-7a-methyl-1-oxooctahydro-1H-indene-4-carboxyl-CoA + Acetyl-CoA (R13479, EC 2.3.1.16). Catalysed by acetyl-CoA acyltransferase: MAL08_06570, MAL08_16675.
* 9-Carboxy-6-methyl-3,7-dioxononanoyl-CoA <=> 7-Carboxy-4-methyl-5-oxoheptanoyl-CoA. 9-Carboxy-6-methyl-3,7-dioxononanoyl-CoA + CoA <=> 7-Carboxy-4-methyl-5-oxoheptanoyl-CoA + Acetyl-CoA (R13483, EC 2.3.1.16). Catalysed by acetyl-CoA acyltransferase: MAL08_06570, MAL08_16675.

Modules complete in this genome
* Pentose phosphate pathway, non-oxidative phase, fructose-6P => ribose-5P (M00007)
